Flagellar assembly - Rhodopseudomonas palustris BisA53
KEGG pathway rpe02040
Organism: Rhodopseudomonas palustris BisA53 (Prokaryotes > Bacteria > Alphaproteobacteria > Rhodopseudomonas)
Derived from the reference map by orthology, which does not show that the pathway is active here.
Class: Cellular Processes > Cell motility

Genes
- RPE_1157: flagellar hook-basal body complex protein FliE [K02408]
- RPE_1553: flagellar hook-basal body complex subunit FliE [K02408]
- RPE_0965: flagellar M-ring protein FliF [K02409]
- RPE_1166: flagellar M-ring protein FliF [K02409]
- RPE_0966: flagellar motor switch protein FliG [K02410]
- RPE_1153: flagellar motor switch protein FliG [K02410]
- RPE_0967: putative flagellar assembly protein FliH [K02411]
- RPE_1146: ATPase, FliI/YscN family [K02412; EC 7.4.2.8]
- RPE_4269: flagellar protein export ATPase FliI [K02412; EC 7.4.2.8]
- RPE_4268: flagellar export protein FliJ [K02413]
- RPE_1040: flagellar hook-length control protein [K02414]
- RPE_1163: flagellar basal body-associated protein FliL [K02415]
- RPE_1539: flagellar basal body-associated protein FliL [K02415]
- RPE_1150: flagellar motor switch protein FliM [K02416]
- RPE_1540: flagellar motor switch protein FliM [K02416]
- RPE_0968: flagellar motor switch protein FliN [K02417]
- RPE_1152: flagellar motor switch protein FliN [K02417]
- RPE_3435: surface presentation of antigens (SPOA) protein [K02417]
- RPE_1550: conserved hypothetical protein [K02418]
- RPE_1164: flagellar biosynthetic protein FliP [K02419]
- RPE_1549: flagellar biosynthetic protein FliP [K02419]
- RPE_1178: flagellar biosynthetic protein FliQ [K02420]
- RPE_1554: flagellar biosynthetic protein FliQ [K02420]
- RPE_1180: type III secretion system inner membrane R protein [K02421]
- RPE_1555: flagellar biosynthetic protein FliR [K02421]
- RPE_1179: flagellar biosynthesis protein FlhA [K02400]
- RPE_4264: flagellar biosynthesis protein FlhA [K02400]
- RPE_1154: flagellar biosynthetic protein FlhB [K02401]
- RPE_1556: flagellar biosynthetic protein FlhB [K02401]
- RPE_1159: flageller protein FlgA [K02386]
- RPE_1536: flageller protein FlgA [K02386]
- RPE_1155: flagellar basal body rod protein [K02387]
- RPE_1551: flagellar basal body rod protein [K02387]
- RPE_1156: flagellar basal-body rod protein FlgC [K02388]
- RPE_1552: flagellar basal-body rod protein FlgC [K02388]
- RPE_0778: flagellar hook capping protein [K02389]
- RPE_1041: flagellar hook capping protein [K02389]
- RPE_1177: flagellar hook capping protein [K02389]
- RPE_0777: flagellar basal body FlaE domain protein [K02390]
- RPE_1172: flagellar basal body FlaE domain protein [K02390]
- RPE_1503: flagellar basal body FlaE domain protein [K02390]
- RPE_1147: flagellar basal body rod protein [K02391]
- RPE_1538: flagellar basal body rod protein [K02391]
- RPE_1158: flagellar basal-body rod protein FlgG [K02392]
- RPE_1537: flagellar basal-body rod protein FlgG [K02392]
- RPE_1162: flagellar L-ring protein [K02393]
- RPE_1535: flagellar L-ring protein [K02393]
- RPE_1160: flagellar P-ring protein [K02394]
- RPE_1531: flagellar P-ring protein [K02394]
- RPE_1182: conserved hypothetical protein [K02395]
- RPE_1530: conserved hypothetical protein [K02395]
- RPE_0774: flagellar hook-associated protein FlgK [K02396]
- RPE_1173: flagellar hook-associated protein FlgK [K02396]
- RPE_1504: flagellar hook-associated protein FlgK [K02396]
- RPE_0773: putative flagellar hook-associated protein 3 FlgL [K02397]
- RPE_1174: flagellar hook-associated 3 family protein [K02397]
- RPE_1505: conserved hypothetical protein [K02397]
- RPE_0782: flagellin domain protein [K02406]
- RPE_1165: flagellin domain protein [K02406]
- RPE_1523: protein of unknown function DUF1522 [K02406]
- RPE_1525: protein of unknown function DUF1522 [K02406]
- RPE_4499: protein of unknown function DUF1522 [K02406]
- RPE_0781: flagellar hook-associated 2 domain protein [K02407]
- RPE_0780: flagellar protein FliS [K02422]
- RPE_1149: chemotaxis protein [K02556]
- RPE_2010: MotA/TolQ/ExbB proton channel [K02556]
- RPE_1168: OmpA/MotB domain protein [K02557]
- RPE_2011: OmpA/MotB domain protein [K02557]
- RPE_2583: OmpA/MotB [K02557]
- RPE_4372: OmpA/MotB domain protein [K02557]
- RPE_1169: putative chemotaxis protein precursor [K10564]
- RPE_1170: flagellar hook-length control protein [K10565]
- RPE_1055: RNA polymerase, sigma 70 subunit, RpoD [K03086]
- RPE_0430: RNA polymerase, sigma 54 subunit, RpoN [K03092]
- RPE_0969: two component, sigma54 specific, transcriptional regulator, Fis family [K10943]
